One subsystem of Path2Models BMID000000141386, a genome-scale metabolic model of Sulfolobus tokodaii (strain DSM 16993 / JCM 10545 / NBRC 100140 / 7): 1 reaction and 3 genes.
The model assigns no subsystems; reactions are grouped by the KEGG pathway of their KEGG reaction, so a group may be only a fragment of its pathway. Arrows are two-way because the pipeline did not curate directions.

1. Acetyl-CoA:carbon-dioxide ligase (ADP-forming), EC 6.4.1.2
   H(+) + malonyl-CoA(5-) + ADP + phosphate ⇌ acetyl-CoA(4-) + ATP + bicarbonate  (intracellular)
   Genes: STK_RS03345 or STK_RS03350 or STK_RS03355

Subsystem: Tetracycline biosynthesis